Riboflavin metabolism in Prevotella denticola F0289
Subsystem of KBase model GCF_000193395.1, a genome-scale metabolic model of Prevotella denticola F0289. It holds 9 reactions and 5 genes.
The model file names no subsystems; reactions are grouped by the subsystem or pathway that their identifiers have in BiGG, VMH, KEGG or MetaCyc, so a group may be only a fragment of its pathway.

1. D-ribulose 5-phosphate formate-lyase (L-3,4-dihydroxybutan-2-one 4-phosphate-forming), EC 4.1.99.12
   D-Ribulose5-phosphate -> Formate + H+ + 3-4-dihydroxy-2-butanone4-phosphate  (cytosol)
   Genes: HMPREF9137_RS08765
   KEGG R07281

2. 5-amino-6-(D-ribitylamino)uracil butanedionetransferase, EC 2.5.1.78
   4--1-D-Ribitylamino-5-aminouracil + 3-4-dihydroxy-2-butanone4-phosphate <-> 2 H2O + Phosphate + H+ + 6-7-Dimethyl-8--1-D-ribityllumazine  (cytosol)
   Genes: HMPREF9137_RS00635
   KEGG R04457

3. 6,7-Dimethyl-8-(1-D-ribityl)lumazine:6,7-dimethyl-8-(1-D-ribityl)lumazine 2,3-butanediyltransferase, EC 2.5.1.9
   H+ + 2 6-7-Dimethyl-8--1-D-ribityllumazine -> Riboflavin + 4--1-D-Ribitylamino-5-aminouracil  (cytosol)
   Genes: HMPREF9137_RS10200
   KEGG R00066

4. ATP:riboflavin 5'-phosphotransferase, EC 2.7.1.26
   ATP + Riboflavin <-> ADP + FMN + H+  (cytosol)
   Genes: HMPREF9137_RS09540
   KEGG R00549

5. ATP:FMN adenylyltransferase, EC 2.7.7.2
   ATP + FMN -> PPi + FAD  (cytosol)
   Genes: HMPREF9137_RS09540
   KEGG R00161

6. GTP 7,8-8,9-dihydrolase (diphosphate-forming), EC 3.5.4.25
   3 H2O + GTP -> PPi + Formate + 3 H+ + 2,5-Diamino-6-(5'-phosphoribosylamino)-4-pyrimidineone  (cytosol)
   Genes: HMPREF9137_RS08765
   KEGG R00425

7. 2,5-Diamino-6-hydroxy-4-(5-phosphoribosylamino)-pyrimidine 2-aminohydrolase, EC 3.5.4.26
   H2O + H+ + 2,5-Diamino-6-(5'-phosphoribosylamino)-4-pyrimidineone -> NH3 + 5-Amino-6--5-phosphoribosylaminouracil  (cytosol)
   Genes: HMPREF9137_RS01575
   KEGG R03459

8. 5-amino-6-(5-phosphoribitylamino)uracil:NADP+ 1'-oxidoreductase, EC 1.1.1.193
   NADP + 5-Amino-6--5-phosphoribitylaminouracil <-> NADPH + H+ + 5-Amino-6--5-phosphoribosylaminouracil  (cytosol)
   Genes: HMPREF9137_RS01575
   KEGG R03458

9. pyrimidine phosphatase, EC 3.1.3.-, 3.1.3.104
   H2O + 5-Amino-6--5-phosphoribitylaminouracil -> Phosphate + 4--1-D-Ribitylamino-5-aminouracil  (cytosol)
   KEGG R07280

Genes: HMPREF9137_RS08765, HMPREF9137_RS09540, HMPREF9137_RS00635, HMPREF9137_RS10200, HMPREF9137_RS01575